GCA_025147325.1 (dienerlab/2026_strain_course): purine nucleobases degradation II (anaerobic)
Organism: an organism or community that the file does not name
11 reactions and 7 genes.

1. acetyl-CoA:phosphate acetyltransferase (rxn00173_c0), EC 2.3.1.8
   Phosphate + Acetyl-CoA <=> CoA + Acetylphosphate  (cytosol)
   Genes: CP102262_1_929

2. ATP:acetate phosphotransferase (rxn00225_c0), EC 2.7.2.1
   ATP + Acetate <=> ADP + Acetylphosphate  (cytosol)
   Genes: CP102262_1_2229 or CP102262_1_930

3. 5,10-methylenetetrahydrofolate:NADP+ oxidoreductase (rxn00907_c0), EC 1.5.1.5
   NADP + 5-10-Methylenetetrahydrofolate <=> NADPH + 5-10-Methenyltetrahydrofolate  (cytosol)
   Genes: CP102262_1_1870

4. 5,10-Methenyltetrahydrofolate 5-hydrolase(decyclizing) (rxn01211_c0), EC 3.5.4.9
   H2O + 5-10-Methenyltetrahydrofolate <=> H+ + 10-Formyltetrahydrofolate  (cytosol)
   Genes: CP102262_1_1870

5. 10-Formyltetrahydrofolate amidohydrolase (rxn00691_c0), EC 3.5.1.10
   H2O + 10-Formyltetrahydrofolate => H+ + Formate + Tetrahydrofolate  (cytosol)
   Genes: CP102262_1_1921

6. 5,10-Methylenetetrahydrofolate:glycine hydroxymethyltransferase (rxn00692_c0), EC 2.1.2.1
   H2O + Glycine + 5-10-Methylenetetrahydrofolate <=> L-Serine + Tetrahydrofolate  (cytosol)
   Genes: CP102262_1_2431

7. 5,10-methylenetetrahydromethanopterin:glycine hydroxymethyltransferase (rxn15964_c0), EC 2.1.2.1
   L-Serine + H4MPT => H2O + Glycine + 5,10-Methylenetetrahydromethanopterin  (cytosol)
   Genes: CP102262_1_2431 Closed in the default model.

8. ATP:propanoate phosphotransferase (rxn00985_c0), EC 2.7.2.15, 2.7.2.1
   ATP + Propionate <=> ADP + Propionyl phosphate  (cytosol)
   Genes: CP102262_1_2229 or CP102262_1_930

9. 5-Formiminotetrahydrofolate ammonia-lyase (cyclizing) (rxn01654_c0), EC 4.3.1.4
   2 H+ + 5-Formiminotetrahydrofolate => NH3 + 5-10-Methenyltetrahydrofolate  (cytosol)
   Genes: CP102262_1_332

10. pyruvate ferredoxin oxidoreductase (rxn05938_c0), EC 1.2.7.1
   CO2 + H+ + Acetyl-CoA + 2 Reducedferredoxin <=> Pyruvate + CoA + 2 Oxidizedferredoxin  (cytosol)

11. 2-iminopropanoate deaminase (rxn44493_c0), EC 3.5.99.10
   H2O + 2-iminiopropanoate => Pyruvate + NH3  (cytosol)

Genes: CP102262_1_929, CP102262_1_2229, CP102262_1_930, CP102262_1_1921, CP102262_1_2431, CP102262_1_1870, CP102262_1_332